One subsystem of Generated by homology with MetaCyc database (JunGeng/Microbiota-D3), a genome-scale metabolic model of Ruminococcus sp. 5: 3 reactions and 3 genes.

1. glycerol-3-phosphate cytidylyltransferase, EC 2.7.7.39
   CTP + sn-glycerol 3-phosphate + H+ → CDP-glycerol + diphosphate  (system)
   Genes: WP_008705390.1

2. poly(glycerol phosphate) teichoic acid transporter
   ATP + H2O → ADP + H+ + phosphate  (system)
   Genes: WP_044952362.1

3. N-acetylglucosaminyldiphosphoundecaprenol N-acetyl-beta-D-mannosaminyltransferase;UDP-N-acetylmannosamine transferase, EC 2.4.1.187
   N-acetyl-alpha-D-glucosaminyldiphospho-ditrans,octacis-undecaprenol + UDP-N-acetyl-alpha-D-mannosamine → ManNAc-GlcNAc-PP-undecaprenol + H+ + UDP  (system)
   Genes: WP_044952063.1

Genes: WP_008705390.1, WP_044952362.1, WP_044952063.1

Subsystem: poly(glycerol phosphate) wall teichoic acid biosynthesis